One subsystem of Shewanella_SEED_model (YongNie-PKU/GSMM-models), a genome-scale metabolic model of an organism or community that the file does not name: 11 reactions and 8 genes.
The model file names no subsystems; reactions are grouped by the subsystem or pathway that their identifiers have in BiGG, VMH, KEGG or MetaCyc, so a group may be only a fragment of its pathway.

reaction | equation | compartment | EC | gene rule | PMID
5-methyltetrahydrofolate:NADP+ oxidoreductase | NADP + 5-Methyltetrahydrofolate ⇌ NADPH + H+ + 5-10-Methylenetetrahydrofolate | cytosol_0 | 1.5.1.20 | ABI40503.1 | -
5,10-methylenetetrahydrofolate:NADP+ oxidoreductase | NADP + 5-10-Methylenetetrahydrofolate ⇌ NADPH + 5-10-Methenyltetrahydrofolate | cytosol_0 | 1.5.1.5 | ABI39568.1 and ABI39568.1 | -
5,10-Methenyltetrahydrofolate 5-hydrolase(decyclizing) | H2O + 5-10-Methenyltetrahydrofolate ⇌ H+ + 10-Formyltetrahydrofolate | cytosol_0 | 3.5.4.9 | ABI37641.1 or (ABI39568.1 and ABI39568.1) | -
Formate:tetrahydrofolate ligase (ADP-forming) | ATP + Formate + Tetrahydrofolate ⇌ ADP + Phosphate + 10-Formyltetrahydrofolate | cytosol_0 | 6.3.4.3 | ABI37641.1 | -
rxn03005 | 2 H+ + Tetrahydrofolate + N-Formyl-GAR ⇌ H2O + 5-10-Methenyltetrahydrofolate + GAR | cytosol_0 | 2.1.2.2 | ABI39452.1 | -
S Aminomethyldihydrolipoylprotein 6S tetrahydrofolate aminomethyltransferase ammonia forming | H2O + 5-10-Methenyltetrahydrofolate ⇌ H+ + 5-Formyltetrahydrofolate | cytosol_0 | 2.1.2.10 | ABI39452.1 | -
5-Formyltetrahydrofolate:L-glutamate N-formiminotransferase | L-Glutamate + 5-Formyltetrahydrofolate ⇌ H+ + Tetrahydrofolate + N-Formyl-L-glutamate | cytosol_0 | 2.1.2.5 | ABI37110.1 | -
5,6,7,8-Tetrahydrofolate:NADP+ oxidoreductase | NADP + Tetrahydrofolate ⇌ NADPH + H+ + Dihydrofolate | cytosol_0 | 1.5.1.3 | ABI40403.1 or ABI37980.1 | -
Dihydrofolate:NADP+ oxidoreductase | NADP + Dihydrofolate ⇌ NADPH + H+ + Folate | cytosol_0 | 1.5.1.3 | ABI40403.1 or ABI37980.1 | -
5-Formyltetrahydrofolate cyclo-ligase (ADP-forming) | ATP + 5-Formyltetrahydrofolate → ADP + Phosphate + 5-10-Methenyltetrahydrofolate | cytosol_0 | 6.3.3.2 | ABI40402.1 | -
5-methyltetrahydrofolate:NAD+ oxidoreductase | NAD + 5-Methyltetrahydrofolate ⇌ NADH + H+ + 5-10-Methylenetetrahydrofolate | cytosol_0 | 1.5.1.20 | ABI40503.1 | -

Subsystem: One carbon pool by folate